Exchange and demand reactions in an organism or community that the file does not name
Subsystem of E. coli iJR904 (bioasp/meneco-pp), a genome-scale metabolic model of an organism or community that the file does not name. It holds 156 reactions.

Boundary reactions, cytosol, leaves the system: P-Cresol; Aminoacetaldehyde; (2R,4S)-2-methyl-2,3,3,4-tetrahydroxytetrahydrofuran; Oxamate.

Boundary reactions, extraorganism, both ways: (R)-Propane-1,2-diol; 1,4-alpha-D-glucan; 2',3'-Cyclic AMP; 2',3'-Cyclic CMP; 2',3'-Cyclic GMP; 2',3'-Cyclic UMP; 2,3-diaminopropionate; Meso-2,6-Diaminoheptanedioate; 3,4-Dihydroxyphenylacetaldehyde; 3 AMP C10H12N5O7P; 3 CMP C9H12N3O8P; Guanosine 3 phosphate C10H12N5O8P; 3-hydroxycinnamic acid; 3-Hydroxypropanoate; 3 UMP C9H11N2O9P; 5-Dehydro-D-gluconate; L-alanine-D-glutamate-meso-2,6-diaminoheptanedioate; L-alanine-D-glutamate-meso-2,6-diaminoheptanedioate-D-alanine; L-alanine-L-glutamate; N-Acetyl-D-galactosamine 1-phosphate; N-Acetylmuramate; O-Acetyl-L-serine; Silver; Agmatine; ala-B; ala-D; ala-L; all-D; N-Acetyl-D-glucosamine(anhydrous)N-Acetylmuramic acid; arab-L; Aerobactin minus Fe3; arg-L; ascb-L; asn-L; asp-L; Chloramphenicol; Core oligosaccharide lipid A; Core oligosaccharide lipid A diphosphate; Coprogen; cpgn-un; crn-D; Cu+; Hydrogen cyanide; cys-L; dad-2; DAMP C10H12N5O6P; DCMP C9H12N3O7P; DGMP C10H12N5O7P; Dihydroxyacetone; DIMP C10H12N4O7P; Doxorubicin; DUMP C9H11N2O8P; (enterobacterial common antigen)x4 core oligosaccharide lipid A; Phosphoethanolamine KDO(2)-lipid (A); Enterochelin; D-Fructose 6-phosphate; Fe(III)dicitrate; Ferric 2,3-dihydroxybenzoylserine; Fe(III)hydroxamate; fe3hox-un; fecrm-un; Fe-enterobactin; Generic ferrioxamine-Fe-III; feoxam-un; Fructoselysine; fuc-L; Fusidic acid; D-Glucose 1-phosphate; Sn-Glycero-3-phosphocholine; Sn-Glycero-3-phosphoethanolamine; Glycerophosphoglycerol; Glycerophosphoserine; gal-bD; Alpha-D-Galactose 1-phosphate; galct-D; galctn-D; galctn-L; D-Glucosamine 6-phosphate; GDP C10H12N5O11P2; D-Glucuronate 1-phosphate; gln-L; glu-L; D-Glyceraldehyde; (R)-Glycerate; GMP C10H12N5O8P; Hepta-acylated core oligosaccharide lipid A (E. coli); Hepta-acylated KDO(2)-lipid (A); Hexadecenoate (n-C16:1); his-L; Hexanoate (n-C6:0); ile-L; IMP C10H11N4O8P; KDO(2)-lipid IV(A); lac-D; lac-L; leu-L; KDO(2)-lipid (A); Cold adapted KDO(2)-lipid (A); Lipoate; lys-L; lyx-L; mal-D; mal-L; Maltopentaose; Maltotetraose; 2(alpha-D-Mannosyl)-D-glycerate; met-D; met-L; metsox-R-L; metsox-S-L; Minocycline; Myo-Inositol hexakisphosphate; S-Methyl-L-methionine; Novobiocin; (O16 antigen)x4 core oligosaccharide lipid A; Superoxide anion; Octanoate (n-C8:0); Phenylacetaldehyde; (R)-Pantothenate; pro-L; L-Prolinylglycine; Psicoselysine; pser-L; Quinate; Alpha-D-Ribose 5-phosphate; Rifampin; rib-D; sbt-D; ser-D; ser-L; Selenite; Sulfur dioxide; tartr-D; tartr-L; Thiocyanate; thr-L; trp-L; Tetradecenoate (n-C14:1); Tetracycline; Tungstate; tyr-L; Phosphotyrosine; UDP-N-acetyl-D-glucosamine; UDP-N-acetyl-D-galactosamine; UDPglucose; UDPgalactose; UDP-D-glucuronate; UMP C9H11N2O9P; val-L; Xanthosine 5'-phosphate.

Boundary reactions, extraorganism, both ways: xyl-D; xylu-L.